iRhto1108C (ranaabarghout/kinGEMs): Reactions with no subsystem (part 3 of 3)
Organism: an organism or community that the file does not name
406 reactions and 160 genes.

271. acetyl-CoA C-acyltransferase (docosanoyl-CoA)
   3-oxotetracosanoyl-CoA + CoA => acetyl-CoA + docosanoyl-CoA  (mitochondrion)
   Genes: rt0517

272. 2-enoyl-CoA hydratase (3-hydroxyoctadecanoyl-CoA)
   H2O + trans-octadec-2-enoyl-CoA => 3-hydroxyoctadecanoyl-CoA  (mitochondrion)
   Genes: ECHm_rt

273. 3-hydroxyacyl-CoA dehydrogenase (3-oxooctadecanoyl-CoA)
   3-hydroxyoctadecanoyl-CoA + NAD => 3-oxooctadecanoyl-CoA + NADH  (mitochondrion)
   Genes: HACDm_rt

274. acetyl-CoA C-acyltransferase (palmitoyl-CoA)
   3-oxooctadecanoyl-CoA + CoA => acetyl-CoA + H+ + palmitoyl-CoA  (mitochondrion)
   Genes: rt0517

275. 2-enoyl-CoA hydratase (3-hydroxy-cis-hexadec-9-enoyl-CoA)
   H2O + trans-2,cis-9-hexadecadienoyl-CoA => (R)-3-hydroxy-cis-hexadec-9-enoyl-CoA  (mitochondrion)
   Genes: ECHm_rt

276. 3-hydroxyacyl-CoA dehydrogenase (3-oxo-cis-hexadec-9-enoyl-CoA)
   (R)-3-hydroxy-cis-hexadec-9-enoyl-CoA + NAD => 3-oxo-cis-hexadec-9-enoyl-CoA + H+ + NADH  (mitochondrion)
   Genes: HACDm_rt

277. acetyl-CoA C-acyltransferase (cis-tetradec-7-enoyl-CoA)
   3-oxo-cis-hexadec-9-enoyl-CoA + CoA => acetyl-CoA + cis-tetradec-7-enoyl-CoA  (mitochondrion)
   Genes: rt0517

278. 2-enoyl-CoA hydratase (3-hydroxy-cis-tetradec-7-enoyl-CoA)
   H2O + trans-2,cis-7-tetradecadienoyl-CoA => (R)-3-hydroxy-cis-tetradec-7-enoyl-CoA  (mitochondrion)
   Genes: ECHm_rt

279. 3-hydroxyacyl-CoA dehydrogenase (3-oxo-cis-tetradec-7-enoyl-CoA)
   (R)-3-hydroxy-cis-tetradec-7-enoyl-CoA + H+ + NAD => 3-oxo-cis-tetradec-7-enoyl-CoA + NADH  (mitochondrion)
   Genes: HACDm_rt

280. acetyl-CoA C-acyltransferase (cis-dodec-5-enoyl-CoA)
   3-oxo-cis-tetradec-7-enoyl-CoA + CoA => acetyl-CoA + cis-dodec-5-enoyl-CoA  (mitochondrion)
   Genes: rt0517

281. 2-enoyl-CoA hydratase (3-hydroxy-cis-dodec-5-enoyl-CoA)
   trans-2,cis-5-dodecadienoyl-CoA + H2O => (R)-3-hydroxy-cis-dodec-5-enoyl-CoA  (mitochondrion)
   Genes: ECHm_rt

282. 3-hydroxyacyl-CoA dehydrogenase (3-oxo-cis-dodec-5-enoyl-CoA)
   (R)-3-hydroxy-cis-dodec-5-enoyl-CoA + NAD => 3-oxo-cis-dodec-5-enoyl-CoA + NADH  (mitochondrion)
   Genes: HACDm_rt

283. acetyl-CoA C-acyltransferase (cis-dec-3-enoyl-CoA)
   3-oxo-cis-dodec-5-enoyl-CoA + CoA => acetyl-CoA + cis-dec-3-enoyl-CoA  (mitochondrion)
   Genes: rt0517

284. 2-enoyl-CoA hydratase (3-hydroxy-cis-octadec-9-enoyl-CoA)
   H2O + trans-2,cis-9-octadecadienoyl-CoA => (R)-3-hydroxy-cis-octadec-9-enoyl-CoA  (mitochondrion)
   Genes: ECHm_rt

285. 3-hydroxyacyl-CoA dehydrogenase (3-oxo-cis-octadec-9-enoyl-CoA)
   (R)-3-hydroxy-cis-octadec-9-enoyl-CoA + NAD => 3-oxo-cis-octadec-9-enoyl-CoA + NADH  (mitochondrion)
   Genes: HACDm_rt

286. acetyl-CoA C-acyltransferase (cis-hexadec-7-enoyl-CoA)
   3-oxo-cis-octadec-9-enoyl-CoA + CoA + H+ => acetyl-CoA + cis-hexadec-7-enoyl-CoA  (mitochondrion)
   Genes: rt0517

287. 2-enoyl-CoA hydratase (3-hydroxy-cis-hexadec-7-enoyl-CoA)
   H2O + trans-2,cis-7-hexadecadienoyl-CoA => (R)-3-hydroxy-cis-hexadec-7-enoyl-CoA  (mitochondrion)
   Genes: ECHm_rt

288. 3-hydroxyacyl-CoA dehydrogenase (3-oxo-cis-hexadec-7-enoyl-CoA)
   (R)-3-hydroxy-cis-hexadec-7-enoyl-CoA + NAD => 3-oxo-cis-hexadec-7-enoyl-CoA + NADH  (mitochondrion)
   Genes: HACDm_rt

289. acetyl-CoA C-acyltransferase (cis-tetradec-5-enoyl-CoA)
   3-oxo-cis-hexadec-7-enoyl-CoA + CoA => acetyl-CoA + cis-tetradec-5-enoyl-CoA  (mitochondrion)
   Genes: rt0517

290. 2-enoyl-CoA hydratase (3-hydroxy-cis-tetradec-5-enoyl-CoA)
   H2O + trans-2,cis-5-tetradecadienoyl-CoA => (R)-3-hydroxy-cis-tetradec-5-enoyl-CoA  (mitochondrion)
   Genes: ECHm_rt

291. 3-hydroxyacyl-CoA dehydrogenase (3-oxo-cis-tetradec-5-enoyl-CoA)
   (R)-3-hydroxy-cis-tetradec-5-enoyl-CoA + NAD => 3-oxo-cis-tetradec-5-enoyl-CoA + NADH  (mitochondrion)
   Genes: HACDm_rt

292. acetyl-CoA C-acyltransferase (cis-dodec-3-enoyl-CoA)
   3-oxo-cis-tetradec-5-enoyl-CoA + CoA => acetyl-CoA + cis-dodec-3-enoyl-CoA  (mitochondrion)
   Genes: rt0517

293. Acetylesterase (acetoacetate)
   ethyl acetate + H2O => acetate + ethanol + H+  (peroxisome)
   Genes: rt2393 and rt0018

294. zeaxanthin epoxidase, step 1
   2 reduced ferredoxin + 2 H+ + oxygen + Zeaxanthin => Antheraxanthin + 2 oxidized ferredoxin + H2O  (cytoplasm)
   Genes: rt3591 or rt3595 or rt0235

295. zeaxanthin epoxidase, step 2
   Antheraxanthin + 2 reduced ferredoxin + 2 H+ + oxygen => 2 oxidized ferredoxin + H2O + Violaxanthin  (cytoplasm)
   Genes: rt3591 or rt3595 or rt0235

296. O-Glycan biosynthesis, step 2
   (Man)1 (Ser/Thr)1 + GDP-alpha-D-mannose => GDP + H+ + O-Glycan intermediate 2 ((Man)2 (Ser/Thr)1)  (Golgi)
   Genes: KTR1 or rt7295 or KRE2 or rt1384

297. O-Glycan biosynthesis, step 3
   GDP-alpha-D-mannose + O-Glycan intermediate 2 ((Man)2 (Ser/Thr)1) => GDP + H+ + O-Glycan intermediate 3  (Golgi)
   Genes: KTR1 or rt7295 or KRE2 or rt1384

298. O-Glycan biosynthesis, step 4
   GDP-alpha-D-mannose + O-Glycan intermediate 3 => GDP + H+ + O-Glycan intermediate 4  (Golgi)
   Genes: MNT3 or MNN5

299. O-Glycan biosynthesis, step 5
   GDP-alpha-D-mannose + O-Glycan intermediate 4 => GDP + H+ + O-Glycan of S. cerevisiae  (Golgi)
   Genes: MNT3 or MNN5

300. TAG lipase, EC 3.1.1.3
   H2O + Triacylglycerol => Diacylglycerol + Fatty acid (from lipid) + H+  (lipid particle)
   Genes: TGL5
   KEGG R01369

301. TAG lipase, EC 3.1.1.3
   H2O + Triacylglycerol => Diacylglycerol + Fatty acid (from lipid) + H+  (mitochondrion)
   Genes: TGL2 or ATG15
   KEGG R01369

302. Composition of fatty acid (from lipid)
   0.01875 docosanoate + 0.1694 palmitate + 0.355664 linoleate + 0.087612 alpha-linolenate + 0.112806 stearate + 0.207129 oleate + 0.048639 tetracosanoate <=> Fatty acid (from lipid)  (mitochondrion)

303. DGPP phosphatase, EC 3.1.3.81
   1,2-Diacylglycerol 3-diphosphate + H2O => H+ + Phosphatidate + phosphate  (vacuolar membrane)
   Genes: DPP1
   KEGG R09644

304. LysoPA phosphatase, EC 3.1.3.2
   1-Acyl-sn-glycerol 3-phosphate + H2O => 1-Monoacylglycerol + phosphate  (vacuolar membrane)
   Genes: DPP1
   KEGG R11527

305. Phospholipid:diacylglycerol acyltransferase (PE), EC 2.3.1.158
   Diacylglycerol + Phosphatidylethanolamine <=> 1-Acyl-sn-glycero-3-phosphoethanolamine + Triacylglycerol  (endoplasmic reticulum membrane)
   Genes: LRO1

306. Phospholipid:diacylglycerol acyltransferase (PC), EC 2.3.1.158
   Diacylglycerol + Phosphatidylcholine <=> 1-Acyl-sn-glycero-3-phosphocholine + Triacylglycerol  (endoplasmic reticulum membrane)
   Genes: LRO1

307. Phospholipase C (IPC), EC 3.1.4.-
   H2O + Inositol-P-ceramide => Ceramide + H+ + 1D-myo-inositol 3-phosphate  (endoplasmic reticulum)
   Genes: ISC1

308. Phospholipase C (MIPC), EC 3.1.4.-
   H2O + Mannosylinositol phosphorylceramide => Ceramide + H+ + mannose-1D-myo-inositol 1-phosphate  (endoplasmic reticulum)
   Genes: ISC1

309. Phospholipase C (MIP2C), EC 3.1.4.-
   H2O + Inositol phosphomannosylinositol phosphoceramide => Ceramide + H+ + mannose-(1D-myo-inositol 1-phosphate)2  (mitochondrion)
   Genes: ISC1

310. Composition of ceramide
   0.25 ceramide-1 (C24) + 0.25 ceramide-1 (C26) + 0.25 ceramide-2 (C24) + 0.25 ceramide-2 (C26) <=> Ceramide  (mitochondrion)

311. Phospholipase C (IPC), EC 3.1.4.-
   H2O + Inositol-P-ceramide => Ceramide + H+ + 1D-myo-inositol 3-phosphate  (mitochondrion)
   Genes: ISC1

312. Phospholipase C (MIPC), EC 3.1.4.-
   H2O + Mannosylinositol phosphorylceramide => Ceramide + H+ + mannose-1D-myo-inositol 1-phosphate  (mitochondrion)
   Genes: ISC1

313. PI-4-P phosphatase, EC 3.1.3.-
   H2O + 1-Phosphatidyl-1D-myo-inositol 4-phosphate => 1-Phosphatidyl-1D-myo-inositol + phosphate  (cell envelope)
   Genes: INP52 or INP53
   KEGG R11680

314. PI-4-P phosphatase, EC 3.1.3.-
   H2O + 1-Phosphatidyl-1D-myo-inositol 4-phosphate => 1-Phosphatidyl-1D-myo-inositol + phosphate  (endoplasmic reticulum membrane)
   Genes: SAC1
   KEGG R11680

315. PI-4-P phosphatase, EC 3.1.3.-
   H2O + 1-Phosphatidyl-1D-myo-inositol 4-phosphate => 1-Phosphatidyl-1D-myo-inositol + phosphate  (Golgi membrane)
   Genes: SAC1
   KEGG R11680

316. PI-3,5-P phosphatase, EC 3.1.3.-
   H2O + 1-Phosphatidyl-1D-myo-inositol 3,5-bisphosphate => 1-Phosphatidyl-1D-myo-inositol 3-phosphate + phosphate  (cell envelope)
   Genes: INP52 or INP53
   KEGG R12124

317. PI-3,5-P phosphatase, EC 3.1.3.-
   H2O + 1-Phosphatidyl-1D-myo-inositol 3,5-bisphosphate => 1-Phosphatidyl-1D-myo-inositol 3-phosphate + phosphate  (cytoplasm)
   Genes: INP52 or INP53
   KEGG R12124

318. PI-3,5-P phosphatase, EC 3.1.3.-
   H2O + 1-Phosphatidyl-1D-myo-inositol 3,5-bisphosphate => 1-Phosphatidyl-1D-myo-inositol 3-phosphate + phosphate  (vacuolar membrane)
   Genes: VAC14 and FIG4
   KEGG R12124

319. MIPC synthase, EC 2.-.-.-, 2.4.-.-
   GDP-alpha-D-mannose + Inositol-P-ceramide => GDP + H+ + Mannosylinositol phosphorylceramide  (Golgi)
   Genes: SUR1

320. Composition of ceramide
   0.25 ceramide-1 (C24) + 0.25 ceramide-1 (C26) + 0.25 ceramide-2 (C24) + 0.25 ceramide-2 (C26) <=> Ceramide  (Golgi)

321. Composition of acyl-CoA
   0.01875 docosanoyl-CoA + 0.355664 linoleoyl-CoA + 0.087612 alpha-linolenoyl-CoA + 0.207129 oleoyl-CoA + 0.1694 palmitoyl-CoA + 0.112806 stearoyl-CoA + 0.048639 tetracosanoyl-CoA <=> Acyl-CoA  (endoplasmic reticulum)

322. Composition of fatty acid (from lipid)
   0.01875 docosanoate + 0.1694 palmitate + 0.355664 linoleate + 0.087612 alpha-linolenate + 0.112806 stearate + 0.207129 oleate + 0.048639 tetracosanoate <=> Fatty acid (from lipid)  (mitochondrial membrane)

323. fatty-acid--CoA ligase (n-C18:2)
   ATP + CoA + linoleate => AMP + linoleoyl-CoA + diphosphate  (endoplasmic reticulum membrane)
   Genes: FAA1

324. acyl-CoA thioesterase (n-18:2), EC 3.1.2.2
   H2O + linoleoyl-CoA => CoA + H+ + linoleate  (cytoplasm)
   Genes: rt4680 or rt0088

325. Composition of fatty acid (from lipid)
   0.01875 docosanoate + 0.1694 palmitate + 0.355664 linoleate + 0.087612 alpha-linolenate + 0.112806 stearate + 0.207129 oleate + 0.048639 tetracosanoate <=> Fatty acid (from lipid)  (cytoplasm)

326. acyl-CoA thioesterase (n-18:2), EC 3.1.2.2
   H2O + linoleoyl-CoA => CoA + H+ + linoleate  (peroxisome)
   Genes: TES1

327. fatty-acid--CoA ligase (n-C18:3)
   ATP + CoA + alpha-linolenate => AMP + alpha-linolenoyl-CoA + diphosphate  (lipid particle)
   Genes: FAA1

328. fatty-acid--CoA ligase (n-C18:3)
   ATP + CoA + alpha-linolenate => AMP + alpha-linolenoyl-CoA + diphosphate  (endoplasmic reticulum membrane)
   Genes: FAA1

329. acyl-CoA thioesterase (n-18:3), EC 3.1.2.2
   H2O + alpha-linolenoyl-CoA => CoA + H+ + alpha-linolenate  (cytoplasm)
   Genes: rt4680 or rt0088

330. 3-nonaprenyl-4,5-dihydroxybenzoate hydroxylase
   3-nonaprenyl-4-hydroxybenzoic acid + 0.5 oxygen => 3-nonaprenyl-4,5-dihydroxybenzoic acid  (mitochondrion)
   Genes: COQ6

331. 3-nonaprenyl-4,5-dihydroxylate O-methyltransferase, EC 2.1.1.114
   3-nonaprenyl-4,5-dihydroxybenzoic acid + S-adenosyl-L-methionine => 3-nonaprenyl-4-hydroxy-5-methoxybenzoic acid + S-adenosyl-L-homocysteine + H+  (mitochondrion)
   Genes: COQ3

332. 3-nonaprenyl-4-hydroxy-5-methoxybenzoate carboxy-lyase, EC 4.1.1.-
   3-nonaprenyl-4-hydroxy-5-methoxybenzoic acid + H+ => 2-nonaprenyl-6-methoxyphenol + CO2  (mitochondrion)
   Genes: unknown gene

333. 2-nonaprenyl-6-methoxyphenol monooxygenase, EC 1.14.13.-
   2-nonaprenyl-6-methoxyphenol + oxygen => demethoxy-demethyl-coenzyme Q9 + H2O  (mitochondrion)
   Genes: COQ6

334. 2-nonaprenyl-6-methoxy-1,4-benzoquinone methyltransferase, EC 2.1.1.201
   S-adenosyl-L-methionine + demethoxy-demethyl-coenzyme Q9 => S-adenosyl-L-homocysteine + demethoxy-coenzyme Q9 + H+  (mitochondrion)
   Genes: COQ5 or (COQ5 and COQ8)

335. quinone oxidoreductase, EC 1.14.99.60
   demethoxy-coenzyme Q9 + H+ + NADH + oxygen => demethyl-coenzyme Q9 + H2O + NAD  (mitochondrion)
   Genes: CAT5

336. Phospholipase C (MIP2C), EC 3.1.4.-
   H2O + Inositol phosphomannosylinositol phosphoceramide => Ceramide + H+ + mannose-(1D-myo-inositol 1-phosphate)2  (endoplasmic reticulum)
   Genes: ISC1

337. acyl-CoA dehydrogenase (n-C8:0)
   FAD + H+ + octanoyl-CoA => FADH2 + trans-oct-2-enoyl-CoA  (peroxisome)
   Genes: LCAD_rt or ACAD11_rt or (ACAD11_rt and ACAD11_Nterm_rt)

338. acyl-CoA dehydrogenase (n-C14:0)
   FAD + H+ + myristoyl-CoA => FADH2 + trans-tetradec-2-enoyl-CoA  (peroxisome)
   Genes: LCAD_rt or ACAD11_rt or (ACAD11_rt and ACAD11_Nterm_rt)

339. acyl-CoA dehydrogenase (n-C16:1)
   FAD + palmitoleoyl-CoA => FADH2 + H+ + trans-2,cis-9-hexadecadienoyl-CoA  (peroxisome)
   Genes: LCAD_rt or ACAD11_rt or (ACAD11_rt and ACAD11_Nterm_rt)

340. acyl-CoA dehydrogenase (n-C18:1)
   FAD + oleoyl-CoA => FADH2 + H+ + trans-2,cis-9-octadecadienoyl-CoA  (peroxisome)
   Genes: LCAD_rt or ACAD11_rt or (ACAD11_rt and ACAD11_Nterm_rt)

341. Histone-lysine N-methyltransferase, EC 2.1.1.43
   3 S-adenosyl-L-methionine + L-lysine => 3 S-adenosyl-L-homocysteine + H+ + N6,N6,N6-Trimethyl-L-lysine  (mitochondrion)
   Genes: GCD11 or SET1 or rt2181 or HRP1 or RKM3 or DOT1 or TEF1,TEF2

342. carnitine acyltransferase (C4:0)
   CoA + butanoyl-L-carnitine => butanoyl-CoA + (R)-carnitine  (mitochondrion)
   Genes: rt7415

343. carnitine acyltransferase (C6:0)
   CoA + hexanoyl-L-carnitine => (R)-carnitine + hexanoyl-CoA  (mitochondrion)
   Genes: rt7415

344. carnitine acyltransferase (C8:0)
   CoA + octanoyl-L-carnitine => (R)-carnitine + octanoyl-CoA  (mitochondrion)
   Genes: rt7415

345. carnitine acyltransferase (C10:0)
   CoA + decanoyl-L-carnitine => (R)-carnitine + decanoyl-CoA  (mitochondrion)
   Genes: rt7415

346. carnitine acyltransferase (C8:0)
   (R)-carnitine + octanoyl-CoA => CoA + octanoyl-L-carnitine  (peroxisome)
   Genes: YAT1 or CAT2

347. fatty-acid--CoA ligase (decanoate), EC 6.2.1.3
   ATP + CoA + decanoate => AMP + decanoyl-CoA + diphosphate  (cytoplasm)
   Genes: MACS_rt
   KEGG R00390

348. fatty-acid--CoA ligase (dodecanoate), lipid particle, EC 6.2.1.3
   ATP + CoA + laurate => AMP + lauroyl-CoA + diphosphate  (cytoplasm)
   Genes: MACS_rt
   KEGG R00390

349. fatty-acid--CoA ligase (hexanoate), EC 6.2.1.2
   ATP + CoA + hexanoate => AMP + hexanoyl-CoA + diphosphate  (cytoplasm)
   Genes: MACS_rt

350. acyl-CoA dehydrogenase (n-C18:2), EC 1.3.8.8
   FAD + H+ + linoleoyl-CoA => FADH2 + trans-2,cis-9,cis-12-octadecatrienoyl-CoA  (peroxisome)
   Genes: LCAD_rt or ACAD11_rt or (ACAD11_rt and ACAD11_Nterm_rt)

351. 2-enoyl-CoA hydratase (n-C18:2), EC 4.2.1.119
   H2O + trans-2,cis-9,cis-12-octadecatrienoyl-CoA => (R)-3-hydroxy-cis-9,cis-12-octadecadienoyl-CoA  (peroxisome)
   Genes: FOX2 or ECHx_rt

352. 3-hydroxyacyl-CoA dehydrogenase (n-C18:2), EC 1.1.1.n12
   (R)-3-hydroxy-cis-9,cis-12-octadecadienoyl-CoA + NAD => 3-oxo-cis-9,cis-12-octadecadienoyl-CoA + H+ + NADH  (peroxisome)
   Genes: FOX2 or HACDx_rt

353. acetyl-CoA C-acyltransferase (n-C18:2), EC 2.3.1.16
   3-oxo-cis-9,cis-12-octadecadienoyl-CoA + CoA => acetyl-CoA + cis-7,cis-10-hexadecadienoyl-CoA  (peroxisome)
   Genes: POT1 or POTx2_rt or POTx3_rt

354. acyl-CoA dehydrogenase (n-C16:2), EC 1.3.8.8
   FAD + H+ + cis-7,cis-10-hexadecadienoyl-CoA => FADH2 + trans-2,cis-7,cis-10-hexadecatrienoyl-CoA  (peroxisome)
   Genes: LCAD_rt or ACAD11_rt or (ACAD11_rt and ACAD11_Nterm_rt)

355. 2-enoyl-CoA hydratase (n-C16:2), EC 4.2.1.119
   H2O + trans-2,cis-7,cis-10-hexadecatrienoyl-CoA => (R)-3-hydroxy-cis-7,cis-10-hexadecadienoyl-CoA  (peroxisome)
   Genes: FOX2 or ECHx_rt

356. 3-hydroxyacyl-CoA dehydrogenase (n-C16:2), EC 1.1.1.n12
   (R)-3-hydroxy-cis-7,cis-10-hexadecadienoyl-CoA + NAD => 3-oxo-cis-7,cis-10-hexadecadienoyl-CoA + H+ + NADH  (peroxisome)
   Genes: FOX2 or HACDx_rt

357. acetyl-CoA C-acyltransferase (n-C16:2), EC 2.3.1.16
   3-oxo-cis-7,cis-10-hexadecadienoyl-CoA + CoA => acetyl-CoA + cis-5,cis-8-tetradecadienoyl-CoA  (peroxisome)
   Genes: POT1 or POTx2_rt or POTx3_rt

358. acyl-CoA dehydrogenase (n-C14:2), EC 1.3.8.8
   FAD + H+ + cis-5,cis-8-tetradecadienoyl-CoA => FADH2 + trans-2,cis-5,cis-8-tetradecatrienoyl-CoA  (peroxisome)
   Genes: LCAD_rt or ACAD11_rt or (ACAD11_rt and ACAD11_Nterm_rt)

359. 2-enoyl-CoA hydratase (n-C14:2), EC 4.2.1.119
   H2O + trans-2,cis-5,cis-8-tetradecatrienoyl-CoA => (R)-3-hydroxy-cis-5,cis-8-tetradecadienoyl-CoA  (peroxisome)
   Genes: FOX2 or ECHx_rt

360. 3-hydroxyacyl-CoA dehydrogenase (n-C14:2), EC 1.1.1.n12
   (R)-3-hydroxy-cis-5,cis-8-tetradecadienoyl-CoA + NAD => 3-oxo-cis-5,cis-8-tetradecadienoyl-CoA + H+ + NADH  (peroxisome)
   Genes: FOX2 or HACDx_rt

361. acetyl-CoA C-acyltransferase (n-C14:2), EC 2.3.1.16
   3-oxo-cis-5,cis-8-tetradecadienoyl-CoA + CoA => acetyl-CoA + cis-3,cis-6-dodecadienoyl-CoA  (peroxisome)
   Genes: POT1 or POTx2_rt or POTx3_rt

362. delta3,delta2-enoyl-CoA isomerase (n-C12:2, cis-6), EC 5.3.3.8
   cis-3,cis-6-dodecadienoyl-CoA => trans-2,cis-6-dodecadienoyl-CoA  (peroxisome)
   Genes: ECI1

363. 2-enoyl-CoA hydratase (n-C12:1), EC 4.2.1.119
   trans-2,cis-6-dodecadienoyl-CoA + H2O => (R)-3-hydroxy-cis-6-tetradecenoyl-CoA  (peroxisome)
   Genes: FOX2 or ECHx_rt

364. 3-hydroxyacyl-CoA dehydrogenase (n-C12:1), EC 1.1.1.n12
   (R)-3-hydroxy-cis-6-tetradecenoyl-CoA + NAD => 3-oxo-cis-6-tetradecenoyl-CoA + H+ + NADH  (peroxisome)
   Genes: FOX2 or HACDx_rt

365. acetyl-CoA C-acyltransferase (n-C12:1), EC 2.3.1.16
   3-oxo-cis-6-tetradecenoyl-CoA + CoA => acetyl-CoA + cis-4-decenoyl-CoA  (peroxisome)
   Genes: POT1 or POTx2_rt or POTx3_rt

366. acyl-CoA dehydrogenase (n-C10:1), EC 1.3.8.8
   cis-4-decenoyl-CoA + FAD + H+ => trans-2,cis-4-decadienoyl-CoA + FADH2  (peroxisome)
   Genes: LCAD_rt or ACAD11_rt or (ACAD11_rt and ACAD11_Nterm_rt)

367. 2,4-dienoyl-CoA reductase (n-C10:2), EC 1.3.1.34
   trans-2,cis-4-decadienoyl-CoA + H+ + NADPH => trans-3-decenoyl-CoA + NADP(+)  (peroxisome)
   Genes: SPS19

368. delta3,delta2-enoyl-CoA isomerase (n-C10:1), EC 5.3.3.8
   trans-3-decenoyl-CoA => trans-dec-2-enoyl-CoA  (peroxisome)
   Genes: ECI1

369. acyl-CoA oxidase (n-C10:1), EC 1.3.3.6
   cis-4-decenoyl-CoA + oxygen => trans-2,cis-4-decadienoyl-CoA + hydrogen peroxide  (peroxisome)
   Genes: POX1 or POX2_rt or POX3_rt

370. acyl-CoA oxidase (n-C14:2), EC 1.3.3.6
   oxygen + cis-5,cis-8-tetradecadienoyl-CoA => hydrogen peroxide + trans-2,cis-5,cis-8-tetradecatrienoyl-CoA  (peroxisome)
   Genes: POX1 or POX2_rt or POX3_rt

371. acyl-CoA oxidase (n-C16:2), EC 1.3.3.6
   cis-7,cis-10-hexadecadienoyl-CoA + oxygen => hydrogen peroxide + trans-2,cis-7,cis-10-hexadecatrienoyl-CoA  (peroxisome)
   Genes: POX1 or POX2_rt or POX3_rt

372. acyl-CoA oxidase (n-C18:2), EC 1.3.3.6
   linoleoyl-CoA + oxygen => hydrogen peroxide + trans-2,cis-9,cis-12-octadecatrienoyl-CoA  (peroxisome)
   Genes: POX1 or POX2_rt or POX3_rt

373. fatty-acid--CoA ligase (n-C18:3)
   ATP + CoA + alpha-linolenate => AMP + alpha-linolenoyl-CoA + diphosphate  (peroxisome)
   Genes: FAA2 or FAA5_rt

374. acyl-CoA thioesterase (n-18:3), EC 3.1.2.2
   H2O + alpha-linolenoyl-CoA => CoA + H+ + alpha-linolenate  (peroxisome)
   Genes: TES1

375. acyl-CoA dehydrogenase (n-C18:3), EC 1.3.8.8
   FAD + H+ + alpha-linolenoyl-CoA => FADH2 + trans-2,cis-9,cis-12,cis-15-octadecatetraenoyl-CoA  (peroxisome)
   Genes: LCAD_rt or ACAD11_rt or (ACAD11_rt and ACAD11_Nterm_rt)

376. 2-enoyl-CoA hydratase (n-C18:3), EC 4.2.1.119
   H2O + trans-2,cis-9,cis-12,cis-15-octadecatetraenoyl-CoA => (R)-3-hydroxy-cis-9,cis-12,cis-15-octadecatrienoyl-CoA  (peroxisome)
   Genes: FOX2 or ECHx_rt

377. 3-hydroxyacyl-CoA dehydrogenase (n-C18:3), EC 1.1.1.n12
   (R)-3-hydroxy-cis-9,cis-12,cis-15-octadecatrienoyl-CoA + NAD => 3-oxo-cis-9,cis-12,cis-15-octadecatrienoyl-CoA + H+ + NADH  (peroxisome)
   Genes: FOX2 or HACDx_rt

378. acetyl-CoA C-acyltransferase (n-C18:3), EC 2.3.1.16
   3-oxo-cis-9,cis-12,cis-15-octadecatrienoyl-CoA + CoA => acetyl-CoA + cis-7,cis-10,cis-13-hexadecatrienoyl-CoA  (peroxisome)
   Genes: POT1 or POTx2_rt or POTx3_rt

379. acyl-CoA dehydrogenase (n-C16:3), EC 1.3.8.8
   FAD + H+ + cis-7,cis-10,cis-13-hexadecatrienoyl-CoA => FADH2 + trans-2,cis-7,cis-10,cis-13-hexadecatetraenoyl-CoA  (peroxisome)
   Genes: LCAD_rt or ACAD11_rt or (ACAD11_rt and ACAD11_Nterm_rt)

380. 2-enoyl-CoA hydratase (n-C16:3), EC 4.2.1.119
   H2O + trans-2,cis-7,cis-10,cis-13-hexadecatetraenoyl-CoA => 3-hydroxy-cis-7,cis-10,cis-13-hexadecatrienoyl-CoA  (peroxisome)
   Genes: FOX2 or ECHx_rt

381. 3-hydroxyacyl-CoA dehydrogenase (n-C16:3), EC 1.1.1.n12
   3-hydroxy-cis-7,cis-10,cis-13-hexadecatrienoyl-CoA + NAD => 3-oxo-cis-7,cis-10,cis-13-hexadecatrienoyl-CoA + H+ + NADH  (peroxisome)
   Genes: FOX2 or HACDx_rt

382. acetyl-CoA C-acyltransferase (n-C16:3), EC 2.3.1.16
   3-oxo-cis-7,cis-10,cis-13-hexadecatrienoyl-CoA + CoA => acetyl-CoA + cis-5,cis-8,cis-11-tetradecatrienoyl-CoA  (peroxisome)
   Genes: POT1 or POTx2_rt or POTx3_rt

383. acyl-CoA dehydrogenase (n-C14:3), EC 1.3.8.8
   FAD + H+ + cis-5,cis-8,cis-11-tetradecatrienoyl-CoA => FADH2 + trans-2,cis-5,cis-8,cis-11-tetradecatetraenoyl-CoA  (peroxisome)
   Genes: LCAD_rt or ACAD11_rt or (ACAD11_rt and ACAD11_Nterm_rt)

384. 2-enoyl-CoA hydratase (n-C14:3), EC 4.2.1.119
   H2O + trans-2,cis-5,cis-8,cis-11-tetradecatetraenoyl-CoA => 3-hydroxy-cis-5,cis-8,cis-11-hexadecatrienoyl-CoA  (peroxisome)
   Genes: FOX2 or ECHx_rt

385. 3-hydroxyacyl-CoA dehydrogenase (n-C14:3), EC 1.1.1.n12
   3-hydroxy-cis-5,cis-8,cis-11-hexadecatrienoyl-CoA + NAD => 3-oxo-cis-5,cis-8,cis-11-hexadecatrienoyl-CoA + H+ + NADH  (peroxisome)
   Genes: FOX2 or HACDx_rt

386. acetyl-CoA C-acyltransferase (n-C14:3), EC 2.3.1.16
   3-oxo-cis-5,cis-8,cis-11-hexadecatrienoyl-CoA + CoA => acetyl-CoA + cis-3,cis-6,cis-9-dodecatrienoyl-CoA  (peroxisome)
   Genes: POT1 or POTx2_rt or POTx3_rt

387. delta3,delta2-enoyl-CoA isomerase (n-C12:3, cis-6, cis-9), EC 5.3.3.8
   cis-3,cis-6,cis-9-dodecatrienoyl-CoA => trans-2,cis-6,cis-9-dodecatrienoyl-CoA  (peroxisome)
   Genes: ECI1

388. 2-enoyl-CoA hydratase (n-C12:2), EC 4.2.1.119
   trans-2,cis-6,cis-9-dodecatrienoyl-CoA + H2O => 3-hydroxy-cis-6,cis-9-dodecadienoyl-CoA  (peroxisome)
   Genes: FOX2 or ECHx_rt

389. 3-hydroxyacyl-CoA dehydrogenase (n-C12:2), EC 1.1.1.n12
   3-hydroxy-cis-6,cis-9-dodecadienoyl-CoA + NAD => 3-oxo-cis-6,cis-9-dodecadienoyl-CoA + H+ + NADH  (peroxisome)
   Genes: FOX2 or HACDx_rt

390. acetyl-CoA C-acyltransferase (n-C12:2), EC 2.3.1.16
   3-oxo-cis-6,cis-9-dodecadienoyl-CoA + CoA => acetyl-CoA + cis-4,cis-7-decadienoyl-CoA  (peroxisome)
   Genes: POT1 or POTx2_rt or POTx3_rt

391. acyl-CoA dehydrogenase (n-C10:2), EC 1.3.8.8
   cis-4,cis-7-decadienoyl-CoA + FAD + H+ => trans-2,cis-4,cis-7-decatrienoyl-CoA + FADH2  (peroxisome)
   Genes: LCAD_rt or ACAD11_rt or (ACAD11_rt and ACAD11_Nterm_rt)

392. 2,4-dienoyl-CoA reductase (n-C10:3, cis-7), EC 1.3.1.34
   trans-2,cis-4,cis-7-decatrienoyl-CoA + H+ + NADPH => trans-3,cis-7-decadienoyl-CoA + NADP(+)  (peroxisome)
   Genes: SPS19

393. delta3,delta2-enoyl-CoA isomerase (n-C10:2, cis-7), EC 5.3.3.8
   trans-3,cis-7-decadienoyl-CoA => trans-2,cis-7-decadienoyl-CoA  (peroxisome)
   Genes: ECI1

394. 2-enoyl-CoA hydratase (n-C10:2), EC 4.2.1.119
   trans-2,cis-7-decadienoyl-CoA + H2O => 3-hydroxy-cis-7-decenoyl-CoA  (peroxisome)
   Genes: FOX2 or ECHx_rt

395. 3-hydroxyacyl-CoA dehydrogenase (n-C10:2), EC 1.1.1.n12
   3-hydroxy-cis-7-decenoyl-CoA + NAD => 3-oxo-cis-7-decenoyl-CoA + H+ + NADH  (peroxisome)
   Genes: FOX2 or HACDx_rt

396. acetyl-CoA C-acyltransferase (n-C10:2), EC 2.3.1.16
   3-oxo-cis-7-decenoyl-CoA + CoA => acetyl-CoA + cis-oct-5-enoyl-CoA  (peroxisome)
   Genes: POT1 or POTx2_rt or POTx3_rt

397. acyl-CoA dehydrogenase (n-C8:2), EC 1.3.8.8
   FAD + H+ + cis-oct-5-enoyl-CoA => FADH2 + trans-2,cis-5-octadienoyl-CoA  (peroxisome)
   Genes: LCAD_rt or ACAD11_rt or (ACAD11_rt and ACAD11_Nterm_rt)

398. delta3,delta2-enoyl-CoA isomerase (n-C8:2, cis-5), EC 5.3.3.8
   trans-2,cis-5-octadienoyl-CoA => trans-3,cis-5-octadienoyl-CoA  (peroxisome)
   Genes: ECI1

399. delta(3,5)-delta(2,4)-dienoyl-CoA isomerase (n-C8:2), EC 5.3.3.21
   trans-3,cis-5-octadienoyl-CoA => trans-2,trans-4-octadienoyl-CoA  (peroxisome)
   Genes: rt3539

400. 2,4-dienoyl-CoA reductase (n-C8:2), EC 1.3.1.34
   H+ + NADPH + trans-2,trans-4-octadienoyl-CoA => NADP(+) + trans-oct-3-enoyl-CoA  (peroxisome)
   Genes: SPS19

401. delta3,delta2-enoyl-CoA isomerase (n-C8:1), EC 5.3.3.8
   trans-oct-3-enoyl-CoA => trans-oct-2-enoyl-CoA  (peroxisome)
   Genes: ECI1

402. acyl-CoA oxidase (n-C8:2), EC 1.3.3.6
   oxygen + cis-oct-5-enoyl-CoA => hydrogen peroxide + trans-2,cis-5-octadienoyl-CoA  (peroxisome)
   Genes: POX1 or POX2_rt or POX3_rt

403. acyl-CoA oxidase (n-C10:2), EC 1.3.3.6
   cis-4,cis-7-decadienoyl-CoA + oxygen => trans-2,cis-4,cis-7-decatrienoyl-CoA + hydrogen peroxide  (peroxisome)
   Genes: POX1 or POX2_rt or POX3_rt

404. acyl-CoA oxidase (n-C14:3), EC 1.3.3.6
   oxygen + cis-5,cis-8,cis-11-tetradecatrienoyl-CoA => hydrogen peroxide + trans-2,cis-5,cis-8,cis-11-tetradecatetraenoyl-CoA  (peroxisome)
   Genes: POX1 or POX2_rt or POX3_rt

405. acyl-CoA oxidase (n-C16:3), EC 1.3.3.6
   cis-7,cis-10,cis-13-hexadecatrienoyl-CoA + oxygen => hydrogen peroxide + trans-2,cis-7,cis-10,cis-13-hexadecatetraenoyl-CoA  (peroxisome)
   Genes: POX1 or POX2_rt or POX3_rt

406. acyl-CoA oxidase (n-C18:3), EC 1.3.3.6
   alpha-linolenoyl-CoA + oxygen => hydrogen peroxide + trans-2,cis-9,cis-12,cis-15-octadecatetraenoyl-CoA  (peroxisome)
   Genes: POX1 or POX2_rt or POX3_rt